Metabolic pathways - Mannheimia pernigra 17CN0883 (part 5 of 6)
KEGG pathway mpeg01100
Organism: Mannheimia pernigra 17CN0883 (Prokaryotes > Bacteria > other Gammaproteobacteria > Mannheimia)
Projected from a reference pathway through KEGG orthologs, so not all of it need apply to this organism.

Further reactions:
- GTP <=> GMP. GTP + H2O <=> GMP + Diphosphate (R00426, EC 3.6.1.9). Catalysed by nucleoside triphosphate diphosphatase: mazG.
- GTP <=> Guanosine 3'-diphosphate 5'-triphosphate. ATP + GTP <=> AMP + Guanosine 3'-diphosphate 5'-triphosphate (R00429, EC 2.7.6.5). Catalysed by GTP pyrophosphokinase: relA (HV560_06450); GTP diphosphokinase / guanosine-3',5'-bis(diphosphate) 3'-diphosphatase: spoT (HV560_00540).
- Guanosine 3'-diphosphate 5'-triphosphate <=> Guanosine 3',5'-bis(diphosphate). Guanosine 3'-diphosphate 5'-triphosphate + H2O <=> Guanosine 3',5'-bis(diphosphate) + Orthophosphate (R03409, EC 3.6.1.11, 3.6.1.40). Catalysed by exopolyphosphatase / guanosine-5'-triphosphate,3'-diphosphate pyrophosphatase: ppx (HV560_07925).
- Guanosine 3',5'-bis(diphosphate) <=> GDP. Guanosine 3',5'-bis(diphosphate) + H2O <=> GDP + Diphosphate (R00336, EC 3.1.7.2). Catalysed by GTP diphosphokinase / guanosine-3',5'-bis(diphosphate) 3'-diphosphatase: spoT.
- GDP <=> GTP. GTP + Pyruvate <=> GDP + Phosphoenolpyruvate (R00430, EC 2.7.1.40). Catalysed by pyruvate kinase: pyk.
- GTP <=> 3',5'-Cyclic GMP. GTP <=> 3',5'-Cyclic GMP + Diphosphate (R00434, EC 4.6.1.1). Catalysed by adenylate cyclase, class 1: HV560_05100.
- Guanine <=> GMP. GMP + Diphosphate <=> Guanine + 5-Phospho-alpha-D-ribose 1-diphosphate (R01229, EC 2.4.2.22, 2.4.2.8). Catalysed by hypoxanthine phosphoribosyltransferase: hpt (HV560_07860); xanthine phosphoribosyltransferase: gpt (HV560_10035).
- Xanthine <=> Xanthosine 5'-phosphate. Xanthosine 5'-phosphate + Diphosphate <=> Xanthine + 5-Phospho-alpha-D-ribose 1-diphosphate (R02142, EC 2.4.2.22, 2.4.2.8). Catalysed by hypoxanthine phosphoribosyltransferase: hpt; xanthine phosphoribosyltransferase: gpt.
- Xanthosine 5'-phosphate <=> Xanthosine. Xanthosine 5'-phosphate + H2O <=> Xanthosine + Orthophosphate (R02719, EC 3.1.3.5). Catalysed by 5'/3'-nucleotidase: surE; 5'-nucleotidase / UDP-sugar diphosphatase: HV560_07210.
- Xanthosine <=> Xanthine. Xanthosine + Orthophosphate <=> Xanthine + alpha-D-Ribose 1-phosphate (R02297, EC 2.4.2.1). Catalysed by purine-nucleoside phosphorylase: deoD.
- dGTP <=> dGMP. dGTP + H2O <=> dGMP + Diphosphate (R01855, EC 3.6.1.-). Catalysed by XTP/dITP diphosphohydrolase: rdgB (HV560_07330).
- dGTP <=> Deoxyguanosine. dGTP + H2O <=> Deoxyguanosine + Triphosphate (R01856, EC 3.1.5.1). Catalysed by dGTPase: HV560_09420.
- Deoxyguanosine <=> dGMP. dGMP + H2O <=> Deoxyguanosine + Orthophosphate (R01968, EC 3.1.3.5). Catalysed by 5'/3'-nucleotidase: surE; 5'-nucleotidase / UDP-sugar diphosphatase: HV560_07210.
- Deoxyguanosine <=> Guanine. Deoxyguanosine + Orthophosphate <=> Guanine + 2-Deoxy-D-ribose 1-phosphate (R01969, EC 2.4.2.1). Catalysed by purine-nucleoside phosphorylase: deoD.
- Dihydrofolate <=> Folate. Dihydrofolate + NAD+ <=> Folate + NADH + H+ (R02235, EC 1.5.1.3). Catalysed by dihydrofolate reductase: HV560_06620.
- Folate <=> Tetrahydrofolate. Tetrahydrofolate + 2 NAD+ <=> Folate + 2 NADH + 2 H+ (R00937, EC 1.5.1.3). Catalysed by dihydrofolate reductase: HV560_06620.
- Tetrahydrofolate <=> 10-Formyltetrahydrofolate. 10-Formyltetrahydrofolate + H2O <=> Formate + Tetrahydrofolate (R00944, EC 3.5.1.10). Catalysed by formyltetrahydrofolate deformylase: purU (HV560_08205).
- Folinic acid <=> 5,10-Methenyltetrahydrofolate. ATP + Folinic acid + H+ <=> ADP + Orthophosphate + 5,10-Methenyltetrahydrofolate (R02301, EC 6.3.3.2). Catalysed by 5-formyltetrahydrofolate cyclo-ligase: HV560_00175.
- Tetrahydrofolate <=> 10-Formyltetrahydrofolate. L-Methionyl-tRNA + 10-Formyltetrahydrofolate <=> Tetrahydrofolate + N-Formylmethionyl-tRNA (R03940, EC 2.1.2.9). Catalysed by methionyl-tRNA formyltransferase: fmt (HV560_01960).
- Tetrahydrofolate <=> 5,10-Methenyltetrahydrofolate. 5'-Phosphoribosylglycinamide + 5,10-Methenyltetrahydrofolate + H2O <=> 5'-Phosphoribosyl-N-formylglycinamide + Tetrahydrofolate (R04326, EC 2.1.2.2). Catalysed by phosphoribosylglycinamide formyltransferase 1: purN.
- Folate <=> Tetrahydrofolate. Tetrahydrofolate + 2 NADP+ <=> Folate + 2 NADPH + 2 H+ (R00940, EC 1.5.1.3). Catalysed by dihydrofolate reductase: HV560_06620.
- Dihydrofolate <=> Folate. Dihydrofolate + NADP+ <=> Folate + NADPH + H+ (R02236, EC 1.5.1.3). Catalysed by dihydrofolate reductase: HV560_06620.
- Thiosulfate <=> Sulfite. Thiosulfate + Cyanide ion <=> Sulfite + Thiocyanate (R01931, EC 2.8.1.1). Catalysed by thiosulfate sulfurtransferase: glpE (HV560_05205); thiosulfate sulfurtransferase: HV560_09080.
- P1,P4-Bis(5'-adenosyl)tetraphosphate <=> ADP. P1,P4-Bis(5'-adenosyl)tetraphosphate + H2O <=> 2 ADP (R00125, EC 3.6.1.41). Catalysed by bis(5'-nucleosyl)-tetraphosphatase (symmetrical): apaH (HV560_07680).
- AMP <=> Adenine. AMP + H2O <=> Adenine + D-Ribose 5-phosphate (R00182, EC 3.2.2.4). Catalysed by pyrimidine/purine-5'-nucleotide nucleosidase: HV560_05930.
- Adenosine <=> Adenine. Adenosine + Orthophosphate <=> Adenine + alpha-D-Ribose 1-phosphate (R01561, EC 2.4.2.1). Catalysed by purine-nucleoside phosphorylase: deoD; purine-nucleoside/S-methyl-5'-thioadenosine phosphorylase / adenosine deaminase: pgeF.
- AMP <=> Adenine. AMP + Diphosphate <=> Adenine + 5-Phospho-alpha-D-ribose 1-diphosphate (R00190, EC 2.4.2.7). Catalysed by adenine phosphoribosyltransferase: apt (HV560_06200).
- ATP <=> AMP. ATP + H2O <=> AMP + Diphosphate (R00087, EC 3.6.1.9). Catalysed by nucleoside triphosphate diphosphatase: mazG.
- ATP <=> 3',5'-Cyclic AMP. ATP <=> 3',5'-Cyclic AMP + Diphosphate (R00089, EC 4.6.1.1). Catalysed by adenylate cyclase, class 1: HV560_05100.
- 3',5'-Cyclic AMP <=> AMP. 3',5'-Cyclic AMP + H2O <=> AMP (R00191, EC 3.1.4.53). Catalysed by 3',5'-cyclic-AMP phosphodiesterase: cpdA (HV560_00995).
- dATP <=> dADP. dATP + Pyruvate <=> dADP + Phosphoenolpyruvate (R01138, EC 2.7.1.40). Catalysed by pyruvate kinase: pyk.
- dADP <=> dAMP. ATP + dAMP <=> ADP + dADP (R01547, EC 2.7.4.3). Catalysed by adenylate kinase: adk.
- dAMP <=> Deoxyadenosine. dAMP + H2O <=> Deoxyadenosine + Orthophosphate (R02088, EC 3.1.3.5). Catalysed by 5'/3'-nucleotidase: surE; 5'-nucleotidase / UDP-sugar diphosphatase: HV560_07210.
- Deoxyadenosine <=> Adenine. Deoxyadenosine + Orthophosphate <=> Adenine + 2-Deoxy-D-ribose 1-phosphate (R02557, EC 2.4.2.1). Catalysed by purine-nucleoside phosphorylase: deoD.
- Dimethyl sulfide <=> Dimethyl sulfoxide. Dimethyl sulfide + Menaquinone + H2O <=> Dimethyl sulfoxide + Menaquinol (R09501, EC 1.8.5.3). Catalysed by anaerobic dimethyl sulfoxide reductase subunit A: HV560_09730; anaerobic dimethyl sulfoxide reductase subunit B: dmsB (HV560_09725); anaerobic dimethyl sulfoxide reductase subunit C: HV560_09720.
- 1-(5'-Phosphoribosyl)-5-amino-4-imidazolecarboxamide <=> 5-Amino-4-imidazolecarboxyamide. 1-(5'-Phosphoribosyl)-5-amino-4-imidazolecarboxamide + Diphosphate <=> 5-Amino-4-imidazolecarboxyamide + 5-Phospho-alpha-D-ribose 1-diphosphate (R04378, EC 2.4.2.7). Catalysed by adenine phosphoribosyltransferase: apt.
- Inosine <=> Hypoxanthine. Inosine + H2O <=> Hypoxanthine + D-Ribose (R01770, EC 3.2.2.2). Catalysed by inosine/uridine nucleosidase: HV560_02405.
- Hypoxanthine <=> Deoxyinosine. Deoxyinosine + Orthophosphate <=> Hypoxanthine + 2-Deoxy-D-ribose 1-phosphate (R02748, EC 2.4.2.1). Catalysed by purine-nucleoside phosphorylase: deoD.
- IMP <=> Hypoxanthine. IMP + Diphosphate <=> Hypoxanthine + 5-Phospho-alpha-D-ribose 1-diphosphate (R01132, EC 2.4.2.8). Catalysed by hypoxanthine phosphoribosyltransferase: hpt.
- Dimethylallyl diphosphate <=> tRNA containing 6-isopentenyladenosine. Dimethylallyl diphosphate + tRNA adenine <=> Diphosphate + tRNA containing 6-isopentenyladenosine (R01122, EC 2.5.1.75). Catalysed by tRNA dimethylallyltransferase: miaA (HV560_00830).
- 3-Methyl-2-oxobutanoic acid <=> L-Valine. L-Valine + Pyruvate <=> 3-Methyl-2-oxobutanoic acid + L-Alanine (R01215, EC 2.6.1.66). Catalysed by alanine-synthesizing transaminase: HV560_09855.
- 2-Oxobutanoate <=> Propanoyl-CoA. 2-Oxobutanoate + CoA <=> Propanoyl-CoA + Formate (R06987, EC 2.3.1.54). Catalysed by formate C-acetyltransferase: pflB.
- D-Fructose <=> D-Fructose 6-phosphate. ATP + D-Fructose <=> ADP + D-Fructose 6-phosphate (R00760, EC 2.7.1.4). Catalysed by fructokinase: HV560_00560.
- D-Fructose 1-phosphate <=> Glycerone phosphate. D-Fructose 1-phosphate <=> Glycerone phosphate + D-Glyceraldehyde (R02568, EC 4.1.2.13). Catalysed by fructose-bisphosphate aldolase, class II: fbaA.
- D-Mannose <=> D-Mannose 6-phosphate. Protein N(pi)-phospho-L-histidine + D-Mannose <=> Protein histidine + D-Mannose 6-phosphate (R02630, EC 2.7.1.191). Catalysed by mannose PTS system EIIAB component: manX (HV560_03720); mannose PTS system EIIC component: HV560_03715; mannose PTS system EIID component: HV560_03710.
- alpha-D-Glucose 6-phosphate <=> alpha-D-Glucose. Protein N(pi)-phospho-L-histidine + D-Glucose <=> Protein histidine + alpha-D-Glucose 6-phosphate (R02738, EC 2.7.1.199). Catalysed by sugar PTS system EIIA component: crr (HV560_00570).
- CTP <=> CMP. CTP + H2O <=> CMP + Diphosphate (R00515, EC 3.6.1.9). Catalysed by nucleoside triphosphate diphosphatase: mazG.
- CMP <=> Cytosine. CMP + H2O <=> Cytosine + D-Ribose 5-phosphate (R00510, EC 3.2.2.10). Catalysed by pyrimidine/purine-5'-nucleotide nucleosidase: HV560_05930.
- CMP <=> Cytidine. CMP + H2O <=> Cytidine + Orthophosphate (R00511, EC 3.1.3.5, 3.1.3.-). Catalysed by 5'/3'-nucleotidase: surE; pyrimidine 5'-nucleotidase: yjjG (HV560_00115); 5'-nucleotidase / UDP-sugar diphosphatase: HV560_07210.
- Cytidine <=> Uridine. Cytidine + H2O <=> Uridine + Ammonia (R01878, EC 3.5.4.5). Catalysed by cytidine deaminase: cdd (HV560_06145).
- Uridine <=> Uracil. Uridine + H2O <=> Uracil + D-Ribose (R01080, EC 3.2.2.3). Catalysed by inosine/uridine nucleosidase: HV560_02405.
- CMP <=> Cytidine. ATP + Cytidine <=> ADP + CMP (R00513, EC 2.7.1.48). Catalysed by uridine kinase: udk (HV560_08685).
- CMP <=> Cytidine. UTP + Cytidine <=> UDP + CMP (R00516). Catalysed by uridine kinase: udk.
- CMP <=> Cytidine. GTP + Cytidine <=> GDP + CMP (R00517, EC 2.7.1.48). Catalysed by uridine kinase: udk.
- CMP <=> Cytidine. dATP + Cytidine <=> dADP + CMP (R01548). Catalysed by uridine kinase: udk.
- CMP <=> Cytidine. dGTP + Cytidine <=> dGDP + CMP (R02091). Catalysed by uridine kinase: udk.
- CMP <=> Cytidine. dCTP + Cytidine <=> dCDP + CMP (R02371). Catalysed by uridine kinase: udk.
- CMP <=> Cytidine. dUTP + Cytidine <=> dUDP + CMP (R02372). Catalysed by uridine kinase: udk.
- CDP <=> CMP. ATP + CMP <=> ADP + CDP (R00512, EC 2.7.4.25). Catalysed by CMP/dCMP kinase: cmk (HV560_07175).
- dCTP <=> dUTP. dCTP + H2O <=> dUTP + Ammonia (R02325, EC 3.5.4.13). Catalysed by dCTP deaminase: dcd (HV560_08690).
- dUDP <=> dUMP. ATP + dUMP <=> ADP + dUDP (R02098, EC 2.7.4.9). Catalysed by dTMP kinase: HV560_03300.
- L-Lysine <=> (3S)-3,6-Diaminohexanoate (R00461, EC 5.4.3.2). Catalysed by lysine 2,3-aminomutase: HV560_02925.
- L-Serine <=> D-Serine (R00589, EC 5.1.1.10). Catalysed by amino-acid racemase: HV560_04235.
- L-Serine <=> 5,10-Methylenetetrahydromethanopterin. L-Serine + 5,6,7,8-Tetrahydromethanopterin <=> 5,10-Methylenetetrahydromethanopterin + Glycine + H2O (R09099, EC 2.1.2.1). Catalysed by glycine hydroxymethyltransferase: HV560_05115.
- Chitobiose <=> N-Acetyl-D-glucosamine. Chitobiose + H2O <=> 2 N-Acetyl-D-glucosamine (R00022, EC 3.2.1.52). Catalysed by beta-N-acetylhexosaminidase: nagZ (HV560_09120).
- Uroporphyrinogen I <=> Coproporphyrinogen I. Uroporphyrinogen I <=> Coproporphyrinogen I + 4 CO2 (R04972, EC 4.1.1.37). Catalysed by uroporphyrinogen decarboxylase: hemE.
- Hydroxyproline <=> L-1-Pyrroline-3-hydroxy-5-carboxylate. Hydroxyproline + NAD+ <=> L-1-Pyrroline-3-hydroxy-5-carboxylate + NADH + H+ (R03291, EC 1.5.1.2). Catalysed by pyrroline-5-carboxylate reductase: HV560_00230.
- Hydroxyproline <=> L-1-Pyrroline-3-hydroxy-5-carboxylate. Hydroxyproline + NADP+ <=> L-1-Pyrroline-3-hydroxy-5-carboxylate + NADPH + H+ (R03293, EC 1.5.1.2). Catalysed by pyrroline-5-carboxylate reductase: HV560_00230.
- UMP <=> UTP. UTP + H2O <=> UMP + Diphosphate (R00662, EC 3.6.1.9). Catalysed by nucleoside triphosphate diphosphatase: mazG.
- UMP <=> Uridine. UMP + H2O <=> Uridine + Orthophosphate (R00963, EC 3.1.3.5, 3.1.3.-). Catalysed by 5'/3'-nucleotidase: surE; pyrimidine 5'-nucleotidase: yjjG; 5'-nucleotidase / UDP-sugar diphosphatase: HV560_07210.
- UMP <=> Uracil. UMP + Diphosphate <=> Uracil + 5-Phospho-alpha-D-ribose 1-diphosphate (R00966, EC 2.4.2.9). Catalysed by uracil phosphoribosyltransferase: upp (HV560_06405); pyrimidine operon attenuation protein / uracil phosphoribosyltransferase: pyrR (HV560_06470).
- UMP <=> Uridine. UTP + Uridine <=> UDP + UMP (R00967). Catalysed by uridine kinase: udk.
- UMP <=> Uridine. GTP + Uridine <=> GDP + UMP (R00968, EC 2.7.1.48). Catalysed by uridine kinase: udk.
- UMP <=> Uridine. ITP + Uridine <=> IDP + UMP (R00970). Catalysed by uridine kinase: udk.
- UMP <=> Uridine. dGTP + Uridine <=> dGDP + UMP (R01880). Catalysed by uridine kinase: udk.
- UMP <=> Uridine. dTTP + Uridine <=> dTDP + UMP (R02097). Catalysed by uridine kinase: udk.
- UMP <=> Uridine. dCTP + Uridine <=> dCDP + UMP (R02327). Catalysed by uridine kinase: udk.
- UMP <=> Uridine. dUTP + Uridine <=> dUDP + UMP (R02332). Catalysed by uridine kinase: udk.
- UMP <=> Uracil. UMP + H2O <=> Uracil + D-Ribose 5-phosphate (R12955, EC 3.2.2.10). Catalysed by pyrimidine/purine-5'-nucleotide nucleosidase: HV560_05930.
- Riboflavin <=> FMN. FMN + H2O <=> Riboflavin + Orthophosphate (R00548, EC 3.1.3.2). Catalysed by acid phosphatase (class B): aphA (HV560_02900).
- Thiamin diphosphate <=> Thiamin monophosphate. Thiamin diphosphate + H2O <=> Thiamin monophosphate + Orthophosphate (R00615, EC 3.6.1.-). Catalysed by ribosome biogenesis GTPase / thiamine phosphate phosphatase: rsgA.
- Thiamin diphosphate <=> Thiamin triphosphate. Thiamin diphosphate + ADP <=> Thiamin triphosphate + AMP (R11319, EC 2.7.4.3). Catalysed by adenylate kinase: adk.
- Inositol 1-phosphate <=> myo-Inositol. Inositol 1-phosphate + H2O <=> myo-Inositol + Orthophosphate (R01185, EC 3.1.3.25). Catalysed by myo-inositol-1(or 4)-monophosphatase: suhB.
- myo-Inositol <=> 2,4,6/3,5-Pentahydroxycyclohexanone. myo-Inositol + NAD+ <=> 2,4,6/3,5-Pentahydroxycyclohexanone + NADH + H+ (R01183, EC 1.1.1.18). Catalysed by myo-inositol 2-dehydrogenase / D-chiro-inositol 1-dehydrogenase: iolG (HV560_03100).
- 2,4,6/3,5-Pentahydroxycyclohexanone <=> 3D-3,5/4-Trihydroxycyclohexane-1,2-dione. 2,4,6/3,5-Pentahydroxycyclohexanone <=> 3D-3,5/4-Trihydroxycyclohexane-1,2-dione + H2O (R02782, EC 4.2.1.44). Catalysed by inosose dehydratase: iolE (HV560_03105).
- 3D-3,5/4-Trihydroxycyclohexane-1,2-dione <=> 5-Deoxy-D-glucuronate. 3D-3,5/4-Trihydroxycyclohexane-1,2-dione + H2O <=> 5-Deoxy-D-glucuronate (R08603, EC 3.7.1.22). Catalysed by 3D-(3,5/4)-trihydroxycyclohexane-1,2-dione acylhydrolase (decyclizing): iolD (HV560_03110).
- 5-Deoxy-D-glucuronate <=> 2-Deoxy-5-keto-D-gluconic acid (R08503, EC 5.3.1.30). Catalysed by 5-deoxy-glucuronate isomerase: iolB (HV560_03065).
- Menaquinone <=> Menaquinol. Menaquinone + H+ + NADH <=> Menaquinol + NAD+ (R02964, EC 1.6.5.2). Catalysed by NAD(P)H dehydrogenase (quinone): HV560_01045.
- 2-Polyprenyl-6-methoxyphenol <=> 2-Polyprenyl-6-methoxy-1,4-benzoquinone. 2-Polyprenyl-6-methoxyphenol + Oxygen <=> 2-Polyprenyl-6-methoxy-1,4-benzoquinone + H2O (R08773, EC 1.14.13.-). Catalysed by 2-octaprenyl-6-methoxyphenol hydroxylase: ubiH.
- 2-Polyprenyl-6-methoxy-1,4-benzoquinone <=> 2-Polyprenyl-3-methyl-6-methoxy-1,4-benzoquinone. 2-Polyprenyl-6-methoxy-1,4-benzoquinone + S-Adenosyl-L-methionine <=> 2-Polyprenyl-3-methyl-6-methoxy-1,4-benzoquinone + S-Adenosyl-L-homocysteine (R08774). Catalysed by demethylmenaquinone methyltransferase / 2-methoxy-6-polyprenyl-1,4-benzoquinol methylase: ubiE.
- 2-Polyprenyl-3-methyl-6-methoxy-1,4-benzoquinone <=> 2-Polyprenyl-3-methyl-5-hydroxy-6-methoxy-1,4-benzoquinone. 2-Polyprenyl-3-methyl-6-methoxy-1,4-benzoquinone + Reduced acceptor + Oxygen <=> 2-Polyprenyl-3-methyl-5-hydroxy-6-methoxy-1,4-benzoquinone + Acceptor + H2O (R08775, EC 1.14.13.-). Catalysed by 3-demethoxyubiquinol 3-hydroxylase: HV560_01610.
- Links Ubiquinol and Ubiquinone. 2 Ubiquinol + Oxygen + 4 H+ <=> 2 Ubiquinone + 2 H2O + 4 H+ (R11325, EC 7.1.1.7). Catalysed by cytochrome bd ubiquinol oxidase subunit I: HV560_08890; cytochrome bd ubiquinol oxidase subunit II: cydB (HV560_08885).
- meso-2,6-Diaminoheptanedioate <=> UDP-N-acetylmuramoyl-L-alanyl-gamma-D-glutamyl-meso-2,6-diaminopimelate. ATP + UDP-N-acetylmuramoyl-L-alanyl-D-glutamate + meso-2,6-Diaminoheptanedioate <=> ADP + Orthophosphate + UDP-N-acetylmuramoyl-L-alanyl-gamma-D-glutamyl-meso-2,6-diaminopimelate (R02788, EC 6.3.2.13). Catalysed by UDP-N-acetylmuramoyl-L-alanyl-D-glutamate--2,6-diaminopimelate ligase: murE (HV560_04365).
- UDP-N-acetylmuramoyl-L-alanyl-gamma-D-glutamyl-meso-2,6-diaminopimelate <=> UDP-N-acetylmuramoyl-L-alanyl-D-glutamyl-6-carboxy-L-lysyl-D-alanyl-D-alanine. ATP + UDP-N-acetylmuramoyl-L-alanyl-gamma-D-glutamyl-meso-2,6-diaminopimelate + D-Alanyl-D-alanine <=> ADP + Orthophosphate + UDP-N-acetylmuramoyl-L-alanyl-D-glutamyl-6-carboxy-L-lysyl-D-alanyl-D-alanine (R04617, EC 6.3.2.10). Catalysed by UDP-N-acetylmuramoyl-tripeptide--D-alanyl-D-alanine ligase: murF (HV560_04370).
- UDP-N-acetylmuramoyl-L-alanyl-D-glutamyl-6-carboxy-L-lysyl-D-alanyl-D-alanine <=> Undecaprenyl-diphospho-N-acetylmuramoyl-L-alanyl-D-glutamyl-meso-2,6-diaminopimeloyl-D-alanyl-D-alanine. UDP-N-acetylmuramoyl-L-alanyl-D-glutamyl-6-carboxy-L-lysyl-D-alanyl-D-alanine + di-trans,poly-cis-Undecaprenyl phosphate <=> UMP + Undecaprenyl-diphospho-N-acetylmuramoyl-L-alanyl-D-glutamyl-meso-2,6-diaminopimeloyl-D-alanyl-D-alanine (R05630, EC 2.7.8.13). Catalysed by phospho-N-acetylmuramoyl-pentapeptide-transferase: mraY (HV560_04375).
- Undecaprenyl-diphospho-N-acetylmuramoyl-L-alanyl-D-glutamyl-meso-2,6-diaminopimeloyl-D-alanyl-D-alanine <=> Undecaprenyl-diphospho-N-acetylmuramoyl-(N-acetylglucosamine)-L-alanyl-D-glutamyl-meso-2,6-diaminopimeloyl-D-alanyl-D-alanine. Undecaprenyl-diphospho-N-acetylmuramoyl-L-alanyl-D-glutamyl-meso-2,6-diaminopimeloyl-D-alanyl-D-alanine + UDP-N-acetyl-alpha-D-glucosamine <=> Undecaprenyl-diphospho-N-acetylmuramoyl-(N-acetylglucosamine)-L-alanyl-D-glutamyl-meso-2,6-diaminopimeloyl-D-alanyl-D-alanine + UDP (R05032, EC 2.4.1.227). Catalysed by UDP-N-acetylglucosamine--N-acetylmuramyl-(pentapeptide) pyrophosphoryl-undecaprenol N-acetylglucosamine transferase: murG (HV560_04390).
- UDP-glucose <=> D-Glucose 1-phosphate. UDP-glucose + H2O <=> UMP + D-Glucose 1-phosphate (R00287, EC 3.6.1.9). Catalysed by nucleoside triphosphate diphosphatase: mazG.
- Sucrose <=> D-Glucose + D-Fructose. Sucrose + H2O <=> D-Fructose + D-Glucose (R00801, EC 3.2.1.20, 3.2.1.26). Catalysed by alpha-glucosidase: HV560_02025; beta-fructofuranosidase: HV560_00555.
- 3-Dehydro-L-gulonate <=> (4R,5S)-4,5,6-Trihydroxy-2,3-dioxohexanoate. 3-Dehydro-L-gulonate + NAD+ <=> (4R,5S)-4,5,6-Trihydroxy-2,3-dioxohexanoate + NADH + H+ (R02637, EC 1.1.1.130). Catalysed by 3-dehydro-L-gulonate 2-dehydrogenase: yiaK (HV560_02710).
- 3-Dehydro-L-gulonate <=> (4R,5S)-4,5,6-Trihydroxy-2,3-dioxohexanoate. 3-Dehydro-L-gulonate + NADP+ <=> (4R,5S)-4,5,6-Trihydroxy-2,3-dioxohexanoate + NADPH + H+ (R02639, EC 1.1.1.130). Catalysed by 3-dehydro-L-gulonate 2-dehydrogenase: yiaK.
- 3-Dehydro-L-gulonate <=> 3-Dehydro-L-gulonate 6-phosphate. 3-Dehydro-L-gulonate + ATP <=> 3-Dehydro-L-gulonate 6-phosphate + ADP (R07127, EC 2.7.1.53). Catalysed by L-xylulokinase: HV560_02760.
- L-Xylulose <=> L-Xylulose 5-phosphate. ATP + L-Xylulose <=> ADP + L-Xylulose 5-phosphate (R01901, EC 2.7.1.53). Catalysed by L-xylulokinase: HV560_02760.
- O-Succinyl-L-homoserine <=> 2-Oxobutanoate. O-Succinyl-L-homoserine + H2O <=> 2-Oxobutanoate + Succinate + Ammonia (R00999, EC 2.5.1.48). Catalysed by cystathionine gamma-synthase: HV560_07590.
- O-Succinyl-L-homoserine <=> L-Homocysteine. O-Succinyl-L-homoserine + Hydrogen sulfide <=> L-Homocysteine + Succinate (R01288, EC 2.5.1.48). Catalysed by cystathionine gamma-synthase: HV560_07590.
- Formylanthranilate <=> Anthranilate. Formylanthranilate + H2O <=> Formate + Anthranilate (R00988, EC 3.5.1.9). Catalysed by arylformamidase: HV560_02820.
- 3-Hydroxyanthranilate <=> Cinnavalininate. 2 3-Hydroxyanthranilate + 4 Oxygen <=> Cinnavalininate + 2 Superoxide + 2 Hydrogen peroxide + 2 H+ (R02670, EC 1.11.1.6). Catalysed by catalase: HV560_03420.
- Nicotinate D-ribonucleotide <=> Deamino-NAD+. Deamino-NAD+ + H2O <=> AMP + Nicotinate D-ribonucleotide (R03004, EC 3.6.1.22, 3.6.1.9). Catalysed by NAD+ diphosphatase: nudC (HV560_04630); nucleoside triphosphate diphosphatase: mazG.
- Nicotinate D-ribonucleotide <=> Nicotinate D-ribonucleoside. Nicotinate D-ribonucleotide + H2O <=> Nicotinate D-ribonucleoside + Orthophosphate (R03346, EC 3.1.3.5). Catalysed by 5'/3'-nucleotidase: surE; 5'-nucleotidase / UDP-sugar diphosphatase: HV560_07210.
- Nicotinate D-ribonucleoside <=> Nicotinate. Nicotinate D-ribonucleoside + Orthophosphate <=> Nicotinate + alpha-D-Ribose 1-phosphate + H+ (R02295, EC 2.4.2.1). Catalysed by purine-nucleoside phosphorylase: deoD.
- NAD+ <=> NADP+. ATP + NAD+ <=> ADP + NADP+ (R00104, EC 2.7.1.23). Catalysed by NAD+ kinase: HV560_05135.
- NAD+ <=> Nicotinamide. NAD+ + Histone N6-acetyl-L-lysine + H2O <=> Nicotinamide + Histone-L-lysine + O-Acetyl-ADP-ribose + H+ (R10633, EC 2.3.1.286). Catalysed by NAD-dependent protein deacetylase/lipoamidase: cobB (HV560_06365).
- NAD+ <=> Nicotinamide. NAD+ + Protein N6-acetyl-L-lysine + H2O <=> Nicotinamide + Protein lysine + O-Acetyl-ADP-ribose + H+ (R10634, EC 2.3.1.286). Catalysed by NAD-dependent protein deacetylase/lipoamidase: cobB.
- NAD+ <=> NADP+. NADPH + NAD+ + H+ <=> NADP+ + NADH + H+ (R13176, EC 7.1.1.1). Catalysed by proton-translocating NAD(P)+ transhydrogenase subunit alpha: pntA (HV560_08700); proton-translocating NAD(P)+ transhydrogenase subunit beta: pntB (HV560_08695).
- dGDP <=> dGTP. dGTP + Pyruvate <=> dGDP + Phosphoenolpyruvate (R01858, EC 2.7.1.40). Catalysed by pyruvate kinase: pyk.
- dGDP <=> dGMP. ATP + dGMP <=> ADP + dGDP (R02090, EC 2.7.4.8). Catalysed by guanylate kinase: gmk.
- dCDP <=> dCMP. ATP + dCMP <=> ADP + dCDP (R01665, EC 2.7.4.25). Catalysed by CMP/dCMP kinase: cmk.
- L-Alanine <=> D-Alanine (R00401, EC 5.1.1.1). Catalysed by alanine racemase: alr (HV560_09710).
- Formate <=> CO2. Formate + NAD+ <=> H+ + CO2 + NADH (R00519, EC 1.17.1.9). Catalysed by formate dehydrogenase major subunit: fdnG (HV560_05740); formate dehydrogenase iron-sulfur subunit: fdxH (HV560_05735); formate dehydrogenase subunit gamma: HV560_05730.
- L-Arginine <=> D-Arginine (R00567, EC 5.1.1.10). Catalysed by amino-acid racemase: HV560_04235.
- Indole <=> L-Tryptophan. L-Serine + Indole <=> L-Tryptophan + H2O (R00674, EC 4.2.1.20). Catalysed by tryptophan synthase alpha chain: trpA; tryptophan synthase beta chain: trpB.
- Pyridoxamine phosphate <=> Pyridoxamine. ATP + Pyridoxamine <=> ADP + Pyridoxamine phosphate (R02493, EC 2.7.1.35). Catalysed by pyridoxine kinase: pdxY.
- D-Gluconic acid <=> D-Glucono-1,5-lactone. D-Glucono-1,5-lactone + H2O <=> D-Gluconic acid (R01519, EC 3.1.1.17). Catalysed by gluconolactonase: HV560_02755.
- D-Gluconic acid <=> 6-Phospho-D-gluconate. ATP + D-Gluconic acid <=> ADP + 6-Phospho-D-gluconate (R01737, EC 2.7.1.12). Catalysed by gluconokinase: HV560_09585.
- O-Phospho-L-serine <=> L-Cysteine. O-Phospho-L-serine + Hydrogen sulfide <=> L-Cysteine + Orthophosphate (R07274, EC 2.5.1.47). Catalysed by cysteine synthase: cysK.
- Thymidine <=> dTMP. ATP + Thymidine <=> ADP + dTMP (R01567, EC 2.7.1.21). Catalysed by thymidine kinase: HV560_07515.
- dTTP <=> dTMP. dTTP + H2O <=> dTMP + Diphosphate (R11323, EC 3.6.1.9). Catalysed by nucleoside triphosphate diphosphatase: mazG.
- dTMP <=> Thymine. dTMP + H2O <=> Thymine + 2-Deoxy-D-ribose 1-phosphate (R12956, EC 3.2.2.10). Catalysed by pyrimidine/purine-5'-nucleotide nucleosidase: HV560_05930.
- Thymidine <=> dTMP. dTMP + H2O <=> Thymidine + Orthophosphate (R01569, EC 3.1.3.5, 3.1.3.-). Catalysed by 5'/3'-nucleotidase: surE; pyrimidine 5'-nucleotidase: yjjG; 5'-nucleotidase / UDP-sugar diphosphatase: HV560_07210.
- 7,8-Diaminononanoate <=> 8-Amino-7-(carboxyamino)nonanoate. 7,8-Diaminononanoate + CO2 <=> 8-Amino-7-(carboxyamino)nonanoate (R12933, EC 6.3.3.3). Catalysed by dethiobiotin synthetase: bioD.
- Biotin <=> Biotinyl-5'-AMP. ATP + Biotin <=> Diphosphate + Biotinyl-5'-AMP (R01074, EC 6.3.4.15). Catalysed by BirA family transcriptional regulator, biotin operon repressor / biotin---[acetyl-CoA-carboxylase] ligase: HV560_01125.
- Biotinyl-5'-AMP <=> Holo-[carboxylase]. Biotinyl-5'-AMP + Apo-[carboxylase] <=> AMP + Holo-[carboxylase] (R05145, EC 6.3.4.15). Catalysed by BirA family transcriptional regulator, biotin operon repressor / biotin---[acetyl-CoA-carboxylase] ligase: HV560_01125.
- Allantoate <=> (S)-Ureidoglycine. Allantoate + H2O <=> (S)-Ureidoglycine + Ammonia + CO2 (R02423, EC 3.5.3.9). Catalysed by allantoate deiminase: HV560_08495.
- (S)-Ureidoglycine <=> (S)-Ureidoglycolate. (S)-Ureidoglycine + H2O <=> (S)-Ureidoglycolate + Ammonia (R05554, EC 3.5.3.26). Catalysed by (S)-ureidoglycine aminohydrolase: HV560_08525.
- HCO3- <=> CO2. HCO3- + H+ <=> CO2 + H2O (R10092, EC 4.2.1.1). Catalysed by carbonic anhydrase: can (HV560_07555).
- (S)-Ureidoglycolate <=> Oxalureate. (S)-Ureidoglycolate + NAD+ <=> Oxalureate + NADH + H+ (R02935, EC 1.1.1.350). Catalysed by ureidoglycolate dehydrogenase (NAD+): allD (HV560_08520).
- (S)-Ureidoglycolate <=> Oxalureate. (S)-Ureidoglycolate + NADP+ <=> Oxalureate + NADPH + H+ (R02936, EC 1.1.1.154). Catalysed by ureidoglycolate dehydrogenase (NAD+): allD.
- (S)-Ureidoglycine <=> Glycine. (S)-Ureidoglycine + Glyoxylate <=> Glycine + Oxalureate (R10908, EC 2.6.1.112). Catalysed by (S)-ureidoglycine---glyoxylate transaminase: HV560_08425.
- Maltose <=> D-Glucose. Maltose + H2O <=> 2 D-Glucose (R00028, EC 3.2.1.20). Catalysed by alpha-glucosidase: HV560_02025.
- Maltose <=> D-Glucose. Amylose + n D-Glucose <=> n Maltose (R05196, EC 2.4.1.25). Catalysed by 4-alpha-glucanotransferase: malQ.
- Tetrahydrobiopterin <=> 7,8-Dihydrobiopterin. Tetrahydrobiopterin + NADP+ <=> 7,8-Dihydrobiopterin + NADPH + H+ (R11765, EC 1.5.1.3). Catalysed by dihydrofolate reductase: HV560_06620.
- N-Acetylneuraminate <=> N-Acetyl-D-mannosamine. N-Acetylneuraminate <=> N-Acetyl-D-mannosamine + Pyruvate (R01811, EC 4.1.3.3). Catalysed by N-acetylneuraminate lyase: nanA (HV560_02460).
- L-2,4-Diaminobutanoate <=> 1,3-Diaminopropane. L-2,4-Diaminobutanoate <=> 1,3-Diaminopropane + CO2 (R07650, EC 4.1.1.86). Catalysed by L-2,4-diaminobutyrate decarboxylase: HV560_01050.
- Galactosylceramide <=> GM4. Galactosylceramide + N-Acetylneuraminate <=> GM4 + H2O (R04018, EC 3.2.1.18). Catalysed by sialidase-1: HV560_07855.
